A KEGG organism pathway
Organism: Providencia stuartii BE2467 (Prokaryotes > Bacteria > Enterobacteria > Providencia)
Projected from a reference pathway through KEGG orthologs, so not all of it need apply to this organism.
Only part of this genome's gene assignments is listed here.

[Reaction sequence 1]
Step 1: Phenylacetic acid => Phenylacetyl-CoA. ATP + Phenylacetic acid + CoA <=> AMP + Diphosphate + Phenylacetyl-CoA (R02539, EC 6.2.1.30). Catalysed by phenylacetate-CoA ligase: BGK56_12400.
Step 2: Phenylacetyl-CoA => 2-(1,2-Epoxy-1,2-dihydrophenyl)acetyl-CoA. Phenylacetyl-CoA + Oxygen + NADPH + H+ <=> 2-(1,2-Epoxy-1,2-dihydrophenyl)acetyl-CoA + H2O + NADP+ (R09838, EC 1.14.13.149). Catalysed by ring-1,2-phenylacetyl-CoA epoxidase subunit PaaA: BGK56_12350; ring-1,2-phenylacetyl-CoA epoxidase subunit PaaC: BGK56_12360; ring-1,2-phenylacetyl-CoA epoxidase subunit PaaE: BGK56_12370.
Step 3: 2-(1,2-Epoxy-1,2-dihydrophenyl)acetyl-CoA <=> 2-Oxepin-2(3H)-ylideneacetyl-CoA (R09837, EC 5.3.3.18). Catalysed by 2-(1,2-epoxy-1,2-dihydrophenyl)acetyl-CoA isomerase: BGK56_12380.
Step 4: 2-Oxepin-2(3H)-ylideneacetyl-CoA => 3-Oxo-5,6-dehydrosuberyl-CoA semialdehyde. 2-Oxepin-2(3H)-ylideneacetyl-CoA + H2O <=> 3-Oxo-5,6-dehydrosuberyl-CoA semialdehyde (R09836, EC 3.3.2.12). Catalysed by oxepin-CoA hydrolase / 3-oxo-5,6-dehydrosuberyl-CoA semialdehyde dehydrogenase: BGK56_12345.
Step 5: 3-Oxo-5,6-dehydrosuberyl-CoA semialdehyde => 3-Oxo-5,6-dehydrosuberyl-CoA. 3-Oxo-5,6-dehydrosuberyl-CoA semialdehyde + NADP+ + H2O <=> 3-Oxo-5,6-dehydrosuberyl-CoA + NADPH + H+ (R09820, EC 1.2.1.91). Catalysed by oxepin-CoA hydrolase / 3-oxo-5,6-dehydrosuberyl-CoA semialdehyde dehydrogenase: BGK56_12345.
Step 6: 3-Oxo-5,6-dehydrosuberyl-CoA => 5-Carboxy-2-pentenoyl-CoA. 3-Oxo-5,6-dehydrosuberyl-CoA + CoA <=> 5-Carboxy-2-pentenoyl-CoA + Acetyl-CoA (R09839, EC 2.3.1.223). Catalysed by 3-oxo-5,6-didehydrosuberyl-CoA/3-oxoadipyl-CoA thiolase: BGK56_12395; 2-(1,2-epoxy-1,2-dihydrophenyl)acetyl-CoA isomerase: BGK56_12380.
Step 7: 5-Carboxy-2-pentenoyl-CoA => (3S)-3-Hydroxyadipyl-CoA. 5-Carboxy-2-pentenoyl-CoA + H2O <=> (3S)-3-Hydroxyadipyl-CoA (R06942, EC 4.2.1.17). Catalysed by enoyl-CoA hydratase: BGK56_12375.
Step 8: (3S)-3-Hydroxyadipyl-CoA => 3-Oxoadipyl-CoA. (3S)-3-Hydroxyadipyl-CoA + NAD+ <=> 3-Oxoadipyl-CoA + NADH + H+ (R06941, EC 1.1.1.157). Catalysed by 3-hydroxybutyryl-CoA dehydrogenase: BGK56_12385.
Step 9: 3-Oxoadipyl-CoA => Succinyl-CoA. Succinyl-CoA + Acetyl-CoA <=> CoA + 3-Oxoadipyl-CoA (R00829, EC 2.3.1.174). Catalysed by 3-oxo-5,6-didehydrosuberyl-CoA/3-oxoadipyl-CoA thiolase: BGK56_12395.

[Further reactions]
  trans-Cinnamate => cis-3-(3-Carboxyethenyl)-3,5-cyclohexadiene-1,2-diol. trans-Cinnamate + Oxygen + NADH + H+ <=> cis-3-(3-Carboxyethenyl)-3,5-cyclohexadiene-1,2-diol + NAD+ (R06783, EC 1.14.12.19). Catalysed by 3-phenylpropionate/trans-cinnamate dioxygenase ferredoxin reductase component: BGK56_01105.
  Phenylpropanoate => cis-3-(Carboxy-ethyl)-3,5-cyclo-hexadiene-1,2-diol. Phenylpropanoate + Oxygen + NADH + H+ <=> cis-3-(Carboxy-ethyl)-3,5-cyclo-hexadiene-1,2-diol + NAD+ (R06782, EC 1.14.12.19). Catalysed by 3-phenylpropionate/trans-cinnamate dioxygenase ferredoxin reductase component: BGK56_01105.
  Phenylpyruvate <=> L-Phenylalanine. L-Phenylalanine + 2-Oxoglutarate <=> Phenylpyruvate + L-Glutamate (R00694, EC 2.6.1.1, 2.6.1.57, 2.6.1.9). Catalysed by aspartate aminotransferase: BGK56_19550; histidinol-phosphate aminotransferase: BGK56_04310, BGK56_19130; aromatic-amino-acid transaminase: BGK56_11000.
  D-Phenylalanine => Phenylpyruvate. D-Phenylalanine + H2O + Quinone <=> Phenylpyruvate + Ammonia + Hydroquinone (R01374, EC 1.4.5.1). Catalysed by D-amino-acid dehydrogenase: BGK56_03720, BGK56_08360.
  Phenylacetaldehyde <=> Phenylacetic acid. Phenylacetaldehyde + NAD+ + H2O <=> Phenylacetic acid + NADH + H+ (R02536, EC 1.2.1.39). Catalysed by phenylacetaldehyde dehydrogenase: BGK56_10670.
  D-Phenylalanine <=> Phenylpyruvate. D-Phenylalanine + 2-Oxoglutarate <=> Phenylpyruvate + D-Glutamate (R01582, EC 2.6.1.21). Catalysed by D-alanine transaminase: BGK56_05275.
  2-Phenylacetamide => Phenylacetic acid. 2-Phenylacetamide + H2O <=> Phenylacetic acid + Ammonia (R02540, EC 3.5.1.4). Catalysed by amidase: amiE (BGK56_19955).
  L-Phenylalanine => N-Acetyl-L-phenylalanine. Acetyl-CoA + L-Phenylalanine <=> CoA + N-Acetyl-L-phenylalanine (R00693, EC 2.3.1.53). Catalysed by L-phenylalanine/L-methionine N-acetyltransferase: BGK56_10460.

The pathway described above: Phenylalanine metabolism - Providencia stuartii BE2467
KEGG pathway psta00360
Class: Metabolism > Amino acid metabolism
